modelKMX_Amylase (edkerk/pcSecYeastSpecies): Reactions with no subsystem (part 2 of 106)
Organism: an organism or community that the file does not name
17128 reactions and 738 genes.

213. (S)-3-Hydroxytetradecanoyl-CoA hydro-lyase
   H2O + trans-tetradec-2-enoyl-CoA -> (S)-3-hydroxytetradecanoyl-CoA  (mitochondrion)
   Genes: KLMA_70426

214. (S)-3-Hydroxytetradecanoyl-CoA hydro-lyase
   (S)-3-hydroxytetradecanoyl-CoA -> H2O + trans-tetradec-2-enoyl-CoA  (mitochondrion)
   Genes: KLMA_70426

215. trans-Tetradec-2-enoyl-CoA reductase
   H+ + NADPH + trans-tetradec-2-enoyl-CoA -> NADP(+) + myristoyl-CoA  (mitochondrion)
   Genes: KLMA_60271

216. (5Z,13E)-(15S)-9alpha,11alpha,15-trihydroxyprosta-5,13-dienoate:NADP+ 9-oxidoreductase;
   NADP(+) + prostaglandin F2alpha -> H+ + NADPH + prostaglandin E2  (mitochondrion)
   Genes: KLMA_10783

217. (S)-1-pyrroline-5-carboxylate:NADP+ oxidoreductase
   2 H2O + NADP(+) + (S)-1-pyrroline-5-carboxylate -> H+ + NADPH + L-glutamate  (mitochondrion)
   Genes: KLMA_30424

218. Succinate-semialdehyde:NADP+ oxidoreductase
   H2O + NADP(+) + succinic semialdehyde -> 2 H+ + NADPH + succinate  (mitochondrion)
   Genes: KLMA_30136

219. Succinate:CoA ligase (ADP-forming)
   coenzyme A + ATP + succinate -> ADP + phosphate + succinyl-CoA  (mitochondrion)
   Genes: KLMA_10336 and KLMA_20568

220. Succinate:CoA ligase (IDP-forming)
   phosphate + succinyl-CoA + IDP -> coenzyme A + succinate + ITP  (mitochondrion)
   Genes: KLMA_10336 and KLMA_20568

221. Succinate:CoA ligase (GDP-forming)
   coenzyme A + succinate + GTP -> H+ + phosphate + succinyl-CoA + GDP  (mitochondrion)
   Genes: KLMA_10336 and KLMA_20568

222. succinyl-CoA:glycine C-succinyltransferase (decarboxylating)
   H+ + succinyl-CoA + L-glycine -> carbon dioxide + coenzyme A + 5-aminolevulinate  (mitochondrion)
   Genes: KLMA_30530

223. 5-aminolevulinate hydro-lyase (adding 5-aminolevulinate and cyclizing; porphobilinogen-forming)
   2 5-aminolevulinate -> 2 H+ + 2 H2O + porphobilinogen  (mitochondrion)
   Genes: KLMA_20290

224. porphobilinogen:(4-[2-carboxyethyl]-3-[carboxymethyl]pyrrol-2-yl)methyltransferase (hydrolysing);
   4 H+ + H2O + 4 porphobilinogen -> 4 ammonium + preuroporphyrinogen  (mitochondrion)
   Genes: KLMA_30526

225. Hydroxymethylbilane hydro-lyase(cyclizing)
   preuroporphyrinogen -> H2O + uroporphyrinogen III  (mitochondrion)
   Genes: KLMA_10316

226. Hydroxymethylbilane hydro-lyase(cyclizing)
   H2O + uroporphyrinogen III -> preuroporphyrinogen  (mitochondrion)
   Genes: KLMA_10316

227. S-adenosyl-L-methionine:uroporphyrin-III C-methyltransferase
   uroporphyrinogen III + 2 S-adenosyl-L-methionine -> 2 H+ + precorrin-2 + 2 S-adenosyl-L-homocysteine  (mitochondrion)
   Genes: KLMA_30250

228. 2-polyprenyl-6-hydroxyphenol[m]+S-adenosyl-L-methionine[m]<=>2-polyprenyl-6-methoxyphenol[m]+S-adenosyl-L-homocysteine[m]
   H+ + S-adenosyl-L-homocysteine + 2-polyprenyl-6-methoxyphenol -> S-adenosyl-L-methionine + 2-polyprenyl-6-hydroxyphenol  (mitochondrion)
   Genes: KLMA_10163

229. 2-polyprenyl-6-hydroxyphenol[m]+S-adenosyl-L-methionine[m]<=>2-polyprenyl-6-methoxyphenol[m]+S-adenosyl-L-homocysteine[m]
   S-adenosyl-L-methionine + 2-polyprenyl-6-hydroxyphenol -> H+ + S-adenosyl-L-homocysteine + 2-polyprenyl-6-methoxyphenol  (mitochondrion)
   Genes: KLMA_10163

230. 2-polyprenyl-6-methoxyphenol[m]+oxygen[m] => 2-polyprenyl-6-methoxy-1,4-benzoquinone[m]+H2O[m]
   oxygen + 2-polyprenyl-6-methoxyphenol -> H2O + 2-polyprenyl-6-methoxy-1,4-benzoquinone  (mitochondrion)
   Genes: KLMA_10125

231. 2-polyprenyl-6-methoxy-1,4-benzoquinone[m]+S-adenosyl-L-methionine[m] => 2-polyprenyl-3-methyl-6-methoxy-1,4-benzoquinone[m]+S-adenosyl-L-homocysteine[m]
   S-adenosyl-L-methionine + 2-polyprenyl-6-methoxy-1,4-benzoquinone -> H+ + S-adenosyl-L-homocysteine + 2-polyprenyl-3-methyl-6-methoxy-1,4-benzoquinone  (mitochondrion)
   Genes: KLMA_10581

232. 2-polyprenyl-3-methyl-6-methoxy-1,4-benzoquinone[m]+H+[m]+NADPH[m]+oxygen[m] => 2-polyprenyl-3-methyl-5-hydroxy-6-methoxy-1,4-benzoquinone[m]+H2O[m]+NADP(+)[m]
   H+ + NADPH + oxygen + 2-polyprenyl-3-methyl-6-methoxy-1,4-benzoquinone -> H2O + NADP(+) + 2-polyprenyl-3-methyl-5-hydroxy-6-methoxy-1,4-benzoquinone  (mitochondrion)
   Genes: KLMA_20608

233. Succinate-semialdehyde:NADP+ oxidoreductase
   H2O + NADP(+) + succinic semialdehyde -> 2 H+ + NADPH + succinate  (mitochondrion)
   Genes: KLMA_60125

234. Succinate:CoA ligase (IDP-forming)
   coenzyme A + succinate + ITP -> phosphate + succinyl-CoA + IDP  (mitochondrion)
   Genes: KLMA_10336 and KLMA_20568

235. Succinate:ubiquinone oxidoreductase
   succinate + ubiquinone-6 -> fumarate + ubiquinol-6  (mitochondrion)
   Genes: KLMA_80408 and KLMA_20466 and KLMA_50550 and KLMA_30124

236. (S)-malate hydro-lyase (fumarate-forming)
   H2O + fumarate -> (S)-malate  (mitochondrion)
   Genes: KLMA_80028

237. (S)-malate:NAD+ oxidoreductase
   NAD + (S)-malate -> H+ + NADH + oxaloacetate  (mitochondrion)
   Genes: KLMA_60167

238. (S)-malate:NAD+ oxidoreductase
   H+ + NADH + oxaloacetate -> NAD + (S)-malate  (mitochondrion)
   Genes: KLMA_60167

239. (S)-malate:NAD+ oxidoreductase
   NAD + (S)-malate -> H+ + NADH + oxaloacetate  (mitochondrion)
   Genes: KLMA_40391

240. (S)-malate:NAD+ oxidoreductase
   H+ + NADH + oxaloacetate -> NAD + (S)-malate  (mitochondrion)
   Genes: KLMA_40391

241. (S)-malate:NAD+ oxidoreductase
   NAD + (S)-malate -> H+ + NADH + oxaloacetate  (mitochondrion)
   Genes: KLMA_40055

242. (S)-malate:NAD+ oxidoreductase
   H+ + NADH + oxaloacetate -> NAD + (S)-malate  (mitochondrion)
   Genes: KLMA_40055

243. (S)-malate hydro-lyase (fumarate-forming)
   (S)-malate -> H2O + fumarate  (mitochondrion)
   Genes: KLMA_80028

244. Succinate:ubiquinone oxidoreductase
   fumarate + ubiquinol-6 -> succinate + ubiquinone-6  (mitochondrion)
   Genes: KLMA_80408 and KLMA_20466 and KLMA_50550 and KLMA_30124

245. (S)-Dihydroorotate:oxygen oxidoreductase
   succinate + orotate -> fumarate + (S)-dihydroorotate  (mitochondrion)
   Genes: KLMA_30480

246. (S)-Dihydroorotate:oxygen oxidoreductase
   fumarate + (S)-dihydroorotate -> succinate + orotate  (mitochondrion)
   Genes: KLMA_30480

247. 3-fumarylpyruvate fumarylhydrolase
   H+ + pyruvate + fumarate -> H2O + 3-fumarylpyruvate  (mitochondrion)
   Genes: KLMA_20753

248. 3-fumarylpyruvate fumarylhydrolase
   H2O + 3-fumarylpyruvate -> H+ + pyruvate + fumarate  (mitochondrion)
   Genes: KLMA_20753

249. (S)-2-Acetolactate pyruvate-lyase (carboxylating)
   2-(alpha-hydroxyethyl)thiamine diphosphate + 2 H+ + pyruvate -> TDP + (S)-2-acetolactate  (mitochondrion)
   Genes: KLMA_30105

250. (S)-2-Acetolactate pyruvate-lyase (carboxylating)
   2-(alpha-hydroxyethyl)thiamine diphosphate + 2 H+ + pyruvate -> TDP + (S)-2-acetolactate  (mitochondrion)
   Genes: KLMA_30148

251. pyruvate:pyruvate acetaldehydetransferase (decarboxylating);
   H+ + 2 pyruvate -> carbon dioxide + 2-acetyllactic acid  (mitochondrion)
   Genes: KLMA_30105

252. pyruvate:pyruvate acetaldehydetransferase (decarboxylating);
   H+ + 2 pyruvate -> carbon dioxide + 2-acetyllactic acid  (mitochondrion)
   Genes: KLMA_30148

253. pyruvate:[dihydrolipoyllysine-residue acetyltransferase]-lipoyllysine 2-oxidoreductase (decarboxylating, acceptor-acetylating)
   H+ + pyruvate + enzyme N6-(lipoyl)lysine -> carbon dioxide + [dihydrolipoyllysine-residue acetyltransferase] S-acetyldihydrolipoyllysine  (mitochondrion)
   Genes: KLMA_20278 and KLMA_20172

254. pyruvate:NAD+ 2-oxidoreductase (CoA-acetylating);
   pyruvate + NAD + coenzyme A -> carbon dioxide + NADH + acetyl-CoA  (mitochondrion)
   Genes: KLMA_20278 and KLMA_20172

255. acetyl-CoA:oxaloacetate C-acetyltransferase (thioester-hydrolysing)
   H2O + acetyl-CoA + oxaloacetate -> H+ + coenzyme A + citrate  (mitochondrion)
   Genes: KLMA_70444

256. acetyl-CoA:[acyl-carrier-protein] S-acetyltransferase
   acetyl-CoA + ACP1 -> coenzyme A + acetyl-ACP  (mitochondrion)
   Genes: KLMA_40526

257. Acyl-[acyl-carrier-protein]:malonyl-[acyl-carrier-protein] C-acyltransferase (decarboxylating)
   acetyl-ACP + carboxyacetyl-ACP -> carbon dioxide + ACP1 + acetoacetyl-[acp]  (mitochondrion)
   Genes: KLMA_70184

258. acetyl-CoA:[acyl-carrier-protein] S-acetyltransferase
   acetyl-CoA + ACP1 -> coenzyme A + acetyl-ACP  (mitochondrion)
   Genes: KLMA_70219

259. Malonyl-CoA:[acyl-carrier-protein] S-malonyltransferase
   H+ + ACP1 + malonyl-CoA -> coenzyme A + carboxyacetyl-ACP  (mitochondrion)
   Genes: KLMA_40526

260. Malonyl-CoA:[acyl-carrier-protein] S-malonyltransferase
   coenzyme A + carboxyacetyl-ACP -> H+ + ACP1 + malonyl-CoA  (mitochondrion)
   Genes: KLMA_40526

261. Malonyl-CoA:[acyl-carrier-protein] S-malonyltransferase
   H+ + ACP1 + malonyl-CoA -> coenzyme A + carboxyacetyl-ACP  (mitochondrion)
   Genes: KLMA_20796

262. Malonyl-CoA:[acyl-carrier-protein] S-malonyltransferase
   coenzyme A + carboxyacetyl-ACP -> H+ + ACP1 + malonyl-CoA  (mitochondrion)
   Genes: KLMA_20796

263. malonyl-CoA[m]+palmitoyl-CoA[m]=>3-oxooctadecanoyl-CoA[m]+carbon dioxide[m]+coenzyme A[m]
   H+ + malonyl-CoA + palmitoyl-CoA -> carbon dioxide + coenzyme A + 3-oxooctadecanoyl-CoA  (mitochondrion)
   Genes: KLMA_10159

264. 3-oxooctadecanoyl-CoA[m]+H+[m]+NADPH[m]=>3-hydroxyoctadecanoyl-CoA[m]+NADP(+)[m]
   H+ + NADPH + 3-oxooctadecanoyl-CoA -> NADP(+) + 3-hydroxyoctadecanoyl-CoA  (mitochondrion)
   Genes: KLMA_30357

265. L-homoserine:NADP+ oxidoreductase
   NADP(+) + L-homoserine -> H+ + NADPH + L-aspartate 4-semialdehyde  (mitochondrion)
   Genes: KLMA_40491

266. L-Homoserine:NAD+ oxidoreductase
   H+ + NADH + L-aspartate 4-semialdehyde -> NAD + L-homoserine  (mitochondrion)
   Genes: KLMA_40491

267. L-Homoserine:NAD+ oxidoreductase
   NAD + L-homoserine -> H+ + NADH + L-aspartate 4-semialdehyde  (mitochondrion)
   Genes: KLMA_40491

268. L-homoserine:NADP+ oxidoreductase
   H+ + NADPH + L-aspartate 4-semialdehyde -> NADP(+) + L-homoserine  (mitochondrion)
   Genes: KLMA_40491

269. L-Proline:NADP+ 5-oxidoreductase
   NADP(+) + L-proline -> 2 H+ + NADPH + (S)-1-pyrroline-5-carboxylate  (mitochondrion)
   Genes: KLMA_60434

270. (S)-1-pyrroline-5-carboxylate:NAD+ oxidoreductase
   2 H2O + NAD + (S)-1-pyrroline-5-carboxylate -> H+ + NADH + L-glutamate  (mitochondrion)
   Genes: KLMA_30424

271. L-Proline:NADP+ 5-oxidoreductase
   2 H+ + NADPH + (S)-1-pyrroline-5-carboxylate -> NADP(+) + L-proline  (mitochondrion)
   Genes: KLMA_60434

272. L-1-Pyrroline-3-hydroxy-5-carboxylate:NADP+ oxidoreductase
   2 H2O + NADP(+) + 1-pyrroline-3-hydroxy-5-carboxylic acid -> NADPH + erythro-4-hydroxy-L-glutamic acid  (mitochondrion)
   Genes: KLMA_30424

273. L-erythro-4-Hydroxyglutamate:NAD+ oxidoreductase
   H+ + NADH + erythro-4-hydroxy-L-glutamic acid -> H2O + NAD + L-4-hydroxyglutamic semialdehyde  (mitochondrion)
   Genes: KLMA_30424

274. L-erythro-4-Hydroxyglutamate:NAD+ oxidoreductase
   H2O + NAD + L-4-hydroxyglutamic semialdehyde -> H+ + NADH + erythro-4-hydroxy-L-glutamic acid  (mitochondrion)
   Genes: KLMA_30424

275. L-erythro-4-Hydroxyglutamate:NAD+ oxidoreductase
   H+ + NADH + erythro-4-hydroxy-L-glutamic acid -> H2O + NAD + L-4-hydroxyglutamic semialdehyde  (mitochondrion)
   Genes: KLMA_50513

276. L-erythro-4-Hydroxyglutamate:NAD+ oxidoreductase
   H2O + NAD + L-4-hydroxyglutamic semialdehyde -> H+ + NADH + erythro-4-hydroxy-L-glutamic acid  (mitochondrion)
   Genes: KLMA_50513

277. L-1-Pyrroline-3-hydroxy-5-carboxylate:NAD+ oxidoreductase
   NADH + erythro-4-hydroxy-L-glutamic acid -> 2 H2O + NAD + 1-pyrroline-3-hydroxy-5-carboxylic acid  (mitochondrion)
   Genes: KLMA_30424

278. L-1-Pyrroline-3-hydroxy-5-carboxylate:NAD+ oxidoreductase
   2 H2O + NAD + 1-pyrroline-3-hydroxy-5-carboxylic acid -> NADH + erythro-4-hydroxy-L-glutamic acid  (mitochondrion)
   Genes: KLMA_30424

279. L-1-Pyrroline-3-hydroxy-5-carboxylate:NADP+ oxidoreductase
   NADPH + erythro-4-hydroxy-L-glutamic acid -> 2 H2O + NADP(+) + 1-pyrroline-3-hydroxy-5-carboxylic acid  (mitochondrion)
   Genes: KLMA_30424

280. 4-Hydroxyphenylacetaldehyde:NADP+ oxidoreductase
   H2O + NADP(+) + 4-hydroxyphenylacetaldehyde -> H+ + NADPH + 4-hydroxyphenylacetate  (mitochondrion)
   Genes: KLMA_20673

281. 4-Hydroxyphenylacetaldehyde:NAD+ oxidoreductase
   H+ + NADH + 4-hydroxyphenylacetate -> H2O + NAD + 4-hydroxyphenylacetaldehyde  (mitochondrion)
   Genes: KLMA_20673

282. 4-Hydroxyphenylacetaldehyde:NAD+ oxidoreductase
   H2O + NAD + 4-hydroxyphenylacetaldehyde -> H+ + NADH + 4-hydroxyphenylacetate  (mitochondrion)
   Genes: KLMA_20673

283. 4-Hydroxyphenylacetaldehyde:NAD+ oxidoreductase
   H+ + NADH + 4-hydroxyphenylacetate -> H2O + NAD + 4-hydroxyphenylacetaldehyde  (mitochondrion)
   Genes: KLMA_50012

284. 4-Hydroxyphenylacetaldehyde:NAD+ oxidoreductase
   H2O + NAD + 4-hydroxyphenylacetaldehyde -> H+ + NADH + 4-hydroxyphenylacetate  (mitochondrion)
   Genes: KLMA_50012

285. 4-Hydroxyphenylacetaldehyde:NAD+ oxidoreductase
   H+ + NADH + 4-hydroxyphenylacetate -> H2O + NAD + 4-hydroxyphenylacetaldehyde  (mitochondrion)
   Genes: KLMA_40404

286. 4-Hydroxyphenylacetaldehyde:NAD+ oxidoreductase
   H2O + NAD + 4-hydroxyphenylacetaldehyde -> H+ + NADH + 4-hydroxyphenylacetate  (mitochondrion)
   Genes: KLMA_40404

287. 4-Hydroxyphenylacetaldehyde:NAD+ oxidoreductase
   H+ + NADH + 4-hydroxyphenylacetate -> H2O + NAD + 4-hydroxyphenylacetaldehyde  (mitochondrion)
   Genes: KLMA_10742

288. 4-Hydroxyphenylacetaldehyde:NAD+ oxidoreductase
   H2O + NAD + 4-hydroxyphenylacetaldehyde -> H+ + NADH + 4-hydroxyphenylacetate  (mitochondrion)
   Genes: KLMA_10742

289. 4-Hydroxyphenylacetaldehyde:NAD+ oxidoreductase
   H+ + NADH + 4-hydroxyphenylacetate -> H2O + NAD + 4-hydroxyphenylacetaldehyde  (mitochondrion)
   Genes: KLMA_20672

290. 4-Hydroxyphenylacetaldehyde:NAD+ oxidoreductase
   H2O + NAD + 4-hydroxyphenylacetaldehyde -> H+ + NADH + 4-hydroxyphenylacetate  (mitochondrion)
   Genes: KLMA_20672

291. 4-Hydroxyphenylacetaldehyde:NADP+ oxidoreductase
   H+ + NADPH + 4-hydroxyphenylacetate -> H2O + NADP(+) + 4-hydroxyphenylacetaldehyde  (mitochondrion)
   Genes: KLMA_20673

292. 4-Hydroxyphenylacetaldehyde:NADP+ oxidoreductase
   H2O + NADP(+) + 4-hydroxyphenylacetaldehyde -> H+ + NADPH + 4-hydroxyphenylacetate  (mitochondrion)
   Genes: KLMA_50012

293. 4-Hydroxyphenylacetaldehyde:NADP+ oxidoreductase
   H+ + NADPH + 4-hydroxyphenylacetate -> H2O + NADP(+) + 4-hydroxyphenylacetaldehyde  (mitochondrion)
   Genes: KLMA_50012

294. 4-Hydroxyphenylacetaldehyde:NADP+ oxidoreductase
   H2O + NADP(+) + 4-hydroxyphenylacetaldehyde -> H+ + NADPH + 4-hydroxyphenylacetate  (mitochondrion)
   Genes: KLMA_40404

295. 4-Hydroxyphenylacetaldehyde:NADP+ oxidoreductase
   H+ + NADPH + 4-hydroxyphenylacetate -> H2O + NADP(+) + 4-hydroxyphenylacetaldehyde  (mitochondrion)
   Genes: KLMA_40404

296. 4-Hydroxyphenylacetaldehyde:NADP+ oxidoreductase
   H2O + NADP(+) + 4-hydroxyphenylacetaldehyde -> H+ + NADPH + 4-hydroxyphenylacetate  (mitochondrion)
   Genes: KLMA_10742

297. 4-Hydroxyphenylacetaldehyde:NADP+ oxidoreductase
   H+ + NADPH + 4-hydroxyphenylacetate -> H2O + NADP(+) + 4-hydroxyphenylacetaldehyde  (mitochondrion)
   Genes: KLMA_10742

298. 4-Hydroxyphenylacetaldehyde:NADP+ oxidoreductase
   H2O + NADP(+) + 4-hydroxyphenylacetaldehyde -> H+ + NADPH + 4-hydroxyphenylacetate  (mitochondrion)
   Genes: KLMA_20672

299. 4-Hydroxyphenylacetaldehyde:NADP+ oxidoreductase
   H+ + NADPH + 4-hydroxyphenylacetate -> H2O + NADP(+) + 4-hydroxyphenylacetaldehyde  (mitochondrion)
   Genes: KLMA_20672

300. 3,4-Dihydroxyphenylacetaldehyde:NADP+ oxidoreductase
   H2O + NADP(+) + 3,4-dihydroxyphenylacetaldehyde -> H+ + NADPH + 3,4-dihydroxyphenylacetate  (mitochondrion)
   Genes: KLMA_20673

301. 3,4-Dihydroxyphenylacetaldehyde:NAD+ oxidoreductase
   H+ + NADH + 3,4-dihydroxyphenylacetate -> H2O + NAD + 3,4-dihydroxyphenylacetaldehyde  (mitochondrion)
   Genes: KLMA_20673

302. 3,4-Dihydroxyphenylacetaldehyde:NAD+ oxidoreductase
   H2O + NAD + 3,4-dihydroxyphenylacetaldehyde -> H+ + NADH + 3,4-dihydroxyphenylacetate  (mitochondrion)
   Genes: KLMA_20673

303. 3,4-Dihydroxyphenylacetaldehyde:NAD+ oxidoreductase
   H+ + NADH + 3,4-dihydroxyphenylacetate -> H2O + NAD + 3,4-dihydroxyphenylacetaldehyde  (mitochondrion)
   Genes: KLMA_50012

304. 3,4-Dihydroxyphenylacetaldehyde:NAD+ oxidoreductase
   H2O + NAD + 3,4-dihydroxyphenylacetaldehyde -> H+ + NADH + 3,4-dihydroxyphenylacetate  (mitochondrion)
   Genes: KLMA_50012

305. 3,4-Dihydroxyphenylacetaldehyde:NAD+ oxidoreductase
   H+ + NADH + 3,4-dihydroxyphenylacetate -> H2O + NAD + 3,4-dihydroxyphenylacetaldehyde  (mitochondrion)
   Genes: KLMA_40404

306. 3,4-Dihydroxyphenylacetaldehyde:NAD+ oxidoreductase
   H2O + NAD + 3,4-dihydroxyphenylacetaldehyde -> H+ + NADH + 3,4-dihydroxyphenylacetate  (mitochondrion)
   Genes: KLMA_40404

307. 3,4-Dihydroxyphenylacetaldehyde:NAD+ oxidoreductase
   H+ + NADH + 3,4-dihydroxyphenylacetate -> H2O + NAD + 3,4-dihydroxyphenylacetaldehyde  (mitochondrion)
   Genes: KLMA_10742

308. 3,4-Dihydroxyphenylacetaldehyde:NAD+ oxidoreductase
   H2O + NAD + 3,4-dihydroxyphenylacetaldehyde -> H+ + NADH + 3,4-dihydroxyphenylacetate  (mitochondrion)
   Genes: KLMA_10742

309. 3,4-Dihydroxyphenylacetaldehyde:NAD+ oxidoreductase
   H+ + NADH + 3,4-dihydroxyphenylacetate -> H2O + NAD + 3,4-dihydroxyphenylacetaldehyde  (mitochondrion)
   Genes: KLMA_20672

310. 3,4-Dihydroxyphenylacetaldehyde:NAD+ oxidoreductase
   H2O + NAD + 3,4-dihydroxyphenylacetaldehyde -> H+ + NADH + 3,4-dihydroxyphenylacetate  (mitochondrion)
   Genes: KLMA_20672

311. 3,4-Dihydroxyphenylacetaldehyde:NADP+ oxidoreductase
   H+ + NADPH + 3,4-dihydroxyphenylacetate -> H2O + NADP(+) + 3,4-dihydroxyphenylacetaldehyde  (mitochondrion)
   Genes: KLMA_20673

312. 3,4-Dihydroxyphenylacetaldehyde:NADP+ oxidoreductase
   H2O + NADP(+) + 3,4-dihydroxyphenylacetaldehyde -> H+ + NADPH + 3,4-dihydroxyphenylacetate  (mitochondrion)
   Genes: KLMA_50012

313. 3,4-Dihydroxyphenylacetaldehyde:NADP+ oxidoreductase
   H+ + NADPH + 3,4-dihydroxyphenylacetate -> H2O + NADP(+) + 3,4-dihydroxyphenylacetaldehyde  (mitochondrion)
   Genes: KLMA_50012

314. 3,4-Dihydroxyphenylacetaldehyde:NADP+ oxidoreductase
   H2O + NADP(+) + 3,4-dihydroxyphenylacetaldehyde -> H+ + NADPH + 3,4-dihydroxyphenylacetate  (mitochondrion)
   Genes: KLMA_40404

315. 3,4-Dihydroxyphenylacetaldehyde:NADP+ oxidoreductase
   H+ + NADPH + 3,4-dihydroxyphenylacetate -> H2O + NADP(+) + 3,4-dihydroxyphenylacetaldehyde  (mitochondrion)
   Genes: KLMA_40404

316. 3,4-Dihydroxyphenylacetaldehyde:NADP+ oxidoreductase
   H2O + NADP(+) + 3,4-dihydroxyphenylacetaldehyde -> H+ + NADPH + 3,4-dihydroxyphenylacetate  (mitochondrion)
   Genes: KLMA_10742

317. 3,4-Dihydroxyphenylacetaldehyde:NADP+ oxidoreductase
   H+ + NADPH + 3,4-dihydroxyphenylacetate -> H2O + NADP(+) + 3,4-dihydroxyphenylacetaldehyde  (mitochondrion)
   Genes: KLMA_10742

318. 3,4-Dihydroxyphenylacetaldehyde:NADP+ oxidoreductase
   H2O + NADP(+) + 3,4-dihydroxyphenylacetaldehyde -> H+ + NADPH + 3,4-dihydroxyphenylacetate  (mitochondrion)
   Genes: KLMA_20672

319. 3,4-Dihydroxyphenylacetaldehyde:NADP+ oxidoreductase
   H+ + NADPH + 3,4-dihydroxyphenylacetate -> H2O + NADP(+) + 3,4-dihydroxyphenylacetaldehyde  (mitochondrion)
   Genes: KLMA_20672

320. 3,4-Dihydroxymandelaldehyde:NADP+ oxidoreductase
   H2O + NADP(+) + 3,4-dihydroxymandelaldehyde -> H+ + NADPH + 3,4-dihydroxymandelate  (mitochondrion)
   Genes: KLMA_20673

321. 3,4-Dihydroxymandelaldehyde:NAD+ oxidoreductase
   H+ + NADH + 3,4-dihydroxymandelate -> H2O + NAD + 3,4-dihydroxymandelaldehyde  (mitochondrion)
   Genes: KLMA_20673

322. 3,4-Dihydroxymandelaldehyde:NAD+ oxidoreductase
   H2O + NAD + 3,4-dihydroxymandelaldehyde -> H+ + NADH + 3,4-dihydroxymandelate  (mitochondrion)
   Genes: KLMA_20673

323. 3,4-Dihydroxymandelaldehyde:NAD+ oxidoreductase
   H+ + NADH + 3,4-dihydroxymandelate -> H2O + NAD + 3,4-dihydroxymandelaldehyde  (mitochondrion)
   Genes: KLMA_50012

324. 3,4-Dihydroxymandelaldehyde:NAD+ oxidoreductase
   H2O + NAD + 3,4-dihydroxymandelaldehyde -> H+ + NADH + 3,4-dihydroxymandelate  (mitochondrion)
   Genes: KLMA_50012

325. 3,4-Dihydroxymandelaldehyde:NAD+ oxidoreductase
   H+ + NADH + 3,4-dihydroxymandelate -> H2O + NAD + 3,4-dihydroxymandelaldehyde  (mitochondrion)
   Genes: KLMA_40404

326. 3,4-Dihydroxymandelaldehyde:NAD+ oxidoreductase
   H2O + NAD + 3,4-dihydroxymandelaldehyde -> H+ + NADH + 3,4-dihydroxymandelate  (mitochondrion)
   Genes: KLMA_40404

327. 3,4-Dihydroxymandelaldehyde:NAD+ oxidoreductase
   H+ + NADH + 3,4-dihydroxymandelate -> H2O + NAD + 3,4-dihydroxymandelaldehyde  (mitochondrion)
   Genes: KLMA_10742

328. 3,4-Dihydroxymandelaldehyde:NAD+ oxidoreductase
   H2O + NAD + 3,4-dihydroxymandelaldehyde -> H+ + NADH + 3,4-dihydroxymandelate  (mitochondrion)
   Genes: KLMA_10742

329. 3,4-Dihydroxymandelaldehyde:NAD+ oxidoreductase
   H+ + NADH + 3,4-dihydroxymandelate -> H2O + NAD + 3,4-dihydroxymandelaldehyde  (mitochondrion)
   Genes: KLMA_20672

330. 3,4-Dihydroxymandelaldehyde:NAD+ oxidoreductase
   H2O + NAD + 3,4-dihydroxymandelaldehyde -> H+ + NADH + 3,4-dihydroxymandelate  (mitochondrion)
   Genes: KLMA_20672

331. 3,4-Dihydroxymandelaldehyde:NADP+ oxidoreductase
   H+ + NADPH + 3,4-dihydroxymandelate -> H2O + NADP(+) + 3,4-dihydroxymandelaldehyde  (mitochondrion)
   Genes: KLMA_20673

332. 3,4-Dihydroxymandelaldehyde:NADP+ oxidoreductase
   H2O + NADP(+) + 3,4-dihydroxymandelaldehyde -> H+ + NADPH + 3,4-dihydroxymandelate  (mitochondrion)
   Genes: KLMA_50012

333. 3,4-Dihydroxymandelaldehyde:NADP+ oxidoreductase
   H+ + NADPH + 3,4-dihydroxymandelate -> H2O + NADP(+) + 3,4-dihydroxymandelaldehyde  (mitochondrion)
   Genes: KLMA_50012

334. 3,4-Dihydroxymandelaldehyde:NADP+ oxidoreductase
   H2O + NADP(+) + 3,4-dihydroxymandelaldehyde -> H+ + NADPH + 3,4-dihydroxymandelate  (mitochondrion)
   Genes: KLMA_40404

335. 3,4-Dihydroxymandelaldehyde:NADP+ oxidoreductase
   H+ + NADPH + 3,4-dihydroxymandelate -> H2O + NADP(+) + 3,4-dihydroxymandelaldehyde  (mitochondrion)
   Genes: KLMA_40404

336. 3,4-Dihydroxymandelaldehyde:NADP+ oxidoreductase
   H2O + NADP(+) + 3,4-dihydroxymandelaldehyde -> H+ + NADPH + 3,4-dihydroxymandelate  (mitochondrion)
   Genes: KLMA_10742

337. 3,4-Dihydroxymandelaldehyde:NADP+ oxidoreductase
   H+ + NADPH + 3,4-dihydroxymandelate -> H2O + NADP(+) + 3,4-dihydroxymandelaldehyde  (mitochondrion)
   Genes: KLMA_10742

338. 3,4-Dihydroxymandelaldehyde:NADP+ oxidoreductase
   H2O + NADP(+) + 3,4-dihydroxymandelaldehyde -> H+ + NADPH + 3,4-dihydroxymandelate  (mitochondrion)
   Genes: KLMA_20672

339. 3,4-Dihydroxymandelaldehyde:NADP+ oxidoreductase
   H+ + NADPH + 3,4-dihydroxymandelate -> H2O + NADP(+) + 3,4-dihydroxymandelaldehyde  (mitochondrion)
   Genes: KLMA_20672

340. 3-Methoxy-4-hydroxyphenylacetaldehyde:NADP+ oxidoreductase
   H2O + NADP(+) + 3-methoxy-4-hydroxyphenylacetaldehyde -> H+ + NADPH + homovanillate  (mitochondrion)
   Genes: KLMA_20673

341. 3-Methoxy-4-hydroxyphenylacetaldehyde:NAD+ oxidoreductase
   H+ + NADH + homovanillate -> H2O + NAD + 3-methoxy-4-hydroxyphenylacetaldehyde  (mitochondrion)
   Genes: KLMA_20673

342. 3-Methoxy-4-hydroxyphenylacetaldehyde:NAD+ oxidoreductase
   H2O + NAD + 3-methoxy-4-hydroxyphenylacetaldehyde -> H+ + NADH + homovanillate  (mitochondrion)
   Genes: KLMA_20673

343. 3-Methoxy-4-hydroxyphenylacetaldehyde:NAD+ oxidoreductase
   H+ + NADH + homovanillate -> H2O + NAD + 3-methoxy-4-hydroxyphenylacetaldehyde  (mitochondrion)
   Genes: KLMA_50012

344. 3-Methoxy-4-hydroxyphenylacetaldehyde:NAD+ oxidoreductase
   H2O + NAD + 3-methoxy-4-hydroxyphenylacetaldehyde -> H+ + NADH + homovanillate  (mitochondrion)
   Genes: KLMA_50012

345. 3-Methoxy-4-hydroxyphenylacetaldehyde:NAD+ oxidoreductase
   H+ + NADH + homovanillate -> H2O + NAD + 3-methoxy-4-hydroxyphenylacetaldehyde  (mitochondrion)
   Genes: KLMA_40404

346. 3-Methoxy-4-hydroxyphenylacetaldehyde:NAD+ oxidoreductase
   H2O + NAD + 3-methoxy-4-hydroxyphenylacetaldehyde -> H+ + NADH + homovanillate  (mitochondrion)
   Genes: KLMA_40404

347. 3-Methoxy-4-hydroxyphenylacetaldehyde:NAD+ oxidoreductase
   H+ + NADH + homovanillate -> H2O + NAD + 3-methoxy-4-hydroxyphenylacetaldehyde  (mitochondrion)
   Genes: KLMA_10742

348. 3-Methoxy-4-hydroxyphenylacetaldehyde:NAD+ oxidoreductase
   H2O + NAD + 3-methoxy-4-hydroxyphenylacetaldehyde -> H+ + NADH + homovanillate  (mitochondrion)
   Genes: KLMA_10742

349. 3-Methoxy-4-hydroxyphenylacetaldehyde:NAD+ oxidoreductase
   H+ + NADH + homovanillate -> H2O + NAD + 3-methoxy-4-hydroxyphenylacetaldehyde  (mitochondrion)
   Genes: KLMA_20672

350. 3-Methoxy-4-hydroxyphenylacetaldehyde:NAD+ oxidoreductase
   H2O + NAD + 3-methoxy-4-hydroxyphenylacetaldehyde -> H+ + NADH + homovanillate  (mitochondrion)
   Genes: KLMA_20672

351. 3-Methoxy-4-hydroxyphenylacetaldehyde:NADP+ oxidoreductase
   H+ + NADPH + homovanillate -> H2O + NADP(+) + 3-methoxy-4-hydroxyphenylacetaldehyde  (mitochondrion)
   Genes: KLMA_20673

352. 3-Methoxy-4-hydroxyphenylacetaldehyde:NADP+ oxidoreductase
   H2O + NADP(+) + 3-methoxy-4-hydroxyphenylacetaldehyde -> H+ + NADPH + homovanillate  (mitochondrion)
   Genes: KLMA_50012

353. 3-Methoxy-4-hydroxyphenylacetaldehyde:NADP+ oxidoreductase
   H+ + NADPH + homovanillate -> H2O + NADP(+) + 3-methoxy-4-hydroxyphenylacetaldehyde  (mitochondrion)
   Genes: KLMA_50012

354. 3-Methoxy-4-hydroxyphenylacetaldehyde:NADP+ oxidoreductase
   H2O + NADP(+) + 3-methoxy-4-hydroxyphenylacetaldehyde -> H+ + NADPH + homovanillate  (mitochondrion)
   Genes: KLMA_40404

355. 3-Methoxy-4-hydroxyphenylacetaldehyde:NADP+ oxidoreductase
   H+ + NADPH + homovanillate -> H2O + NADP(+) + 3-methoxy-4-hydroxyphenylacetaldehyde  (mitochondrion)
   Genes: KLMA_40404

356. 3-Methoxy-4-hydroxyphenylacetaldehyde:NADP+ oxidoreductase
   H2O + NADP(+) + 3-methoxy-4-hydroxyphenylacetaldehyde -> H+ + NADPH + homovanillate  (mitochondrion)
   Genes: KLMA_10742

357. 3-Methoxy-4-hydroxyphenylacetaldehyde:NADP+ oxidoreductase
   H+ + NADPH + homovanillate -> H2O + NADP(+) + 3-methoxy-4-hydroxyphenylacetaldehyde  (mitochondrion)
   Genes: KLMA_10742

358. 3-Methoxy-4-hydroxyphenylacetaldehyde:NADP+ oxidoreductase
   H2O + NADP(+) + 3-methoxy-4-hydroxyphenylacetaldehyde -> H+ + NADPH + homovanillate  (mitochondrion)
   Genes: KLMA_20672

359. 3-Methoxy-4-hydroxyphenylacetaldehyde:NADP+ oxidoreductase
   H+ + NADPH + homovanillate -> H2O + NADP(+) + 3-methoxy-4-hydroxyphenylacetaldehyde  (mitochondrion)
   Genes: KLMA_20672

360. 3-Methoxy-4-hydroxyphenylglycolaldehyde:NADP+ oxidoreductase
   H2O + NADP(+) + 3-methoxy-4-hydroxyphenylglycolaldehyde -> H+ + NADPH + 3-methoxy-4-hydroxymandelate  (mitochondrion)
   Genes: KLMA_20673

361. 3-Methoxy-4-hydroxyphenylglycolaldehyde:NAD+ oxidoreductase
   H+ + NADH + 3-methoxy-4-hydroxymandelate -> H2O + NAD + 3-methoxy-4-hydroxyphenylglycolaldehyde  (mitochondrion)
   Genes: KLMA_20673

362. 3-Methoxy-4-hydroxyphenylglycolaldehyde:NAD+ oxidoreductase
   H2O + NAD + 3-methoxy-4-hydroxyphenylglycolaldehyde -> H+ + NADH + 3-methoxy-4-hydroxymandelate  (mitochondrion)
   Genes: KLMA_20673

363. 3-Methoxy-4-hydroxyphenylglycolaldehyde:NAD+ oxidoreductase
   H+ + NADH + 3-methoxy-4-hydroxymandelate -> H2O + NAD + 3-methoxy-4-hydroxyphenylglycolaldehyde  (mitochondrion)
   Genes: KLMA_50012

364. 3-Methoxy-4-hydroxyphenylglycolaldehyde:NAD+ oxidoreductase
   H2O + NAD + 3-methoxy-4-hydroxyphenylglycolaldehyde -> H+ + NADH + 3-methoxy-4-hydroxymandelate  (mitochondrion)
   Genes: KLMA_50012

365. 3-Methoxy-4-hydroxyphenylglycolaldehyde:NAD+ oxidoreductase
   H+ + NADH + 3-methoxy-4-hydroxymandelate -> H2O + NAD + 3-methoxy-4-hydroxyphenylglycolaldehyde  (mitochondrion)
   Genes: KLMA_40404

366. 3-Methoxy-4-hydroxyphenylglycolaldehyde:NAD+ oxidoreductase
   H2O + NAD + 3-methoxy-4-hydroxyphenylglycolaldehyde -> H+ + NADH + 3-methoxy-4-hydroxymandelate  (mitochondrion)
   Genes: KLMA_40404

367. 3-Methoxy-4-hydroxyphenylglycolaldehyde:NAD+ oxidoreductase
   H+ + NADH + 3-methoxy-4-hydroxymandelate -> H2O + NAD + 3-methoxy-4-hydroxyphenylglycolaldehyde  (mitochondrion)
   Genes: KLMA_10742

368. 3-Methoxy-4-hydroxyphenylglycolaldehyde:NAD+ oxidoreductase
   H2O + NAD + 3-methoxy-4-hydroxyphenylglycolaldehyde -> H+ + NADH + 3-methoxy-4-hydroxymandelate  (mitochondrion)
   Genes: KLMA_10742

369. 3-Methoxy-4-hydroxyphenylglycolaldehyde:NAD+ oxidoreductase
   H+ + NADH + 3-methoxy-4-hydroxymandelate -> H2O + NAD + 3-methoxy-4-hydroxyphenylglycolaldehyde  (mitochondrion)
   Genes: KLMA_20672

370. 3-Methoxy-4-hydroxyphenylglycolaldehyde:NAD+ oxidoreductase
   H2O + NAD + 3-methoxy-4-hydroxyphenylglycolaldehyde -> H+ + NADH + 3-methoxy-4-hydroxymandelate  (mitochondrion)
   Genes: KLMA_20672

371. 3-Methoxy-4-hydroxyphenylglycolaldehyde:NADP+ oxidoreductase
   H+ + NADPH + 3-methoxy-4-hydroxymandelate -> H2O + NADP(+) + 3-methoxy-4-hydroxyphenylglycolaldehyde  (mitochondrion)
   Genes: KLMA_20673

372. 3-Methoxy-4-hydroxyphenylglycolaldehyde:NADP+ oxidoreductase
   H2O + NADP(+) + 3-methoxy-4-hydroxyphenylglycolaldehyde -> H+ + NADPH + 3-methoxy-4-hydroxymandelate  (mitochondrion)
   Genes: KLMA_50012

373. 3-Methoxy-4-hydroxyphenylglycolaldehyde:NADP+ oxidoreductase
   H+ + NADPH + 3-methoxy-4-hydroxymandelate -> H2O + NADP(+) + 3-methoxy-4-hydroxyphenylglycolaldehyde  (mitochondrion)
   Genes: KLMA_50012

374. 3-Methoxy-4-hydroxyphenylglycolaldehyde:NADP+ oxidoreductase
   H2O + NADP(+) + 3-methoxy-4-hydroxyphenylglycolaldehyde -> H+ + NADPH + 3-methoxy-4-hydroxymandelate  (mitochondrion)
   Genes: KLMA_40404

375. 3-Methoxy-4-hydroxyphenylglycolaldehyde:NADP+ oxidoreductase
   H+ + NADPH + 3-methoxy-4-hydroxymandelate -> H2O + NADP(+) + 3-methoxy-4-hydroxyphenylglycolaldehyde  (mitochondrion)
   Genes: KLMA_40404

376. 3-Methoxy-4-hydroxyphenylglycolaldehyde:NADP+ oxidoreductase
   H2O + NADP(+) + 3-methoxy-4-hydroxyphenylglycolaldehyde -> H+ + NADPH + 3-methoxy-4-hydroxymandelate  (mitochondrion)
   Genes: KLMA_10742

377. 3-Methoxy-4-hydroxyphenylglycolaldehyde:NADP+ oxidoreductase
   H+ + NADPH + 3-methoxy-4-hydroxymandelate -> H2O + NADP(+) + 3-methoxy-4-hydroxyphenylglycolaldehyde  (mitochondrion)
   Genes: KLMA_10742

378. 3-Methoxy-4-hydroxyphenylglycolaldehyde:NADP+ oxidoreductase
   H2O + NADP(+) + 3-methoxy-4-hydroxyphenylglycolaldehyde -> H+ + NADPH + 3-methoxy-4-hydroxymandelate  (mitochondrion)
   Genes: KLMA_20672

379. 3-Methoxy-4-hydroxyphenylglycolaldehyde:NADP+ oxidoreductase
   H+ + NADPH + 3-methoxy-4-hydroxymandelate -> H2O + NADP(+) + 3-methoxy-4-hydroxyphenylglycolaldehyde  (mitochondrion)
   Genes: KLMA_20672

380. Aldehyde:NADP+ oxidoreductase
   H2O + NADP(+) + phenylacetaldehyde -> 2 H+ + NADPH + phenylacetic acid  (mitochondrion)
   Genes: KLMA_20673

381. Phenylacetaldehyde:NAD+ oxidoreductase
   2 H+ + NADH + phenylacetic acid -> H2O + NAD + phenylacetaldehyde  (mitochondrion)
   Genes: KLMA_20673

382. Phenylacetaldehyde:NAD+ oxidoreductase
   H2O + NAD + phenylacetaldehyde -> 2 H+ + NADH + phenylacetic acid  (mitochondrion)
   Genes: KLMA_20673

383. Phenylacetaldehyde:NAD+ oxidoreductase
   2 H+ + NADH + phenylacetic acid -> H2O + NAD + phenylacetaldehyde  (mitochondrion)
   Genes: KLMA_50012

384. Phenylacetaldehyde:NAD+ oxidoreductase
   H2O + NAD + phenylacetaldehyde -> 2 H+ + NADH + phenylacetic acid  (mitochondrion)
   Genes: KLMA_50012

385. Phenylacetaldehyde:NAD+ oxidoreductase
   2 H+ + NADH + phenylacetic acid -> H2O + NAD + phenylacetaldehyde  (mitochondrion)
   Genes: KLMA_40404

386. Phenylacetaldehyde:NAD+ oxidoreductase
   H2O + NAD + phenylacetaldehyde -> 2 H+ + NADH + phenylacetic acid  (mitochondrion)
   Genes: KLMA_40404

387. Phenylacetaldehyde:NAD+ oxidoreductase
   2 H+ + NADH + phenylacetic acid -> H2O + NAD + phenylacetaldehyde  (mitochondrion)
   Genes: KLMA_10742

388. Phenylacetaldehyde:NAD+ oxidoreductase
   H2O + NAD + phenylacetaldehyde -> 2 H+ + NADH + phenylacetic acid  (mitochondrion)
   Genes: KLMA_10742

389. Phenylacetaldehyde:NAD+ oxidoreductase
   2 H+ + NADH + phenylacetic acid -> H2O + NAD + phenylacetaldehyde  (mitochondrion)
   Genes: KLMA_20672

390. Phenylacetaldehyde:NAD+ oxidoreductase
   H2O + NAD + phenylacetaldehyde -> 2 H+ + NADH + phenylacetic acid  (mitochondrion)
   Genes: KLMA_20672

391. Aldehyde:NADP+ oxidoreductase
   2 H+ + NADPH + phenylacetic acid -> H2O + NADP(+) + phenylacetaldehyde  (mitochondrion)
   Genes: KLMA_20673

392. Aldehyde:NADP+ oxidoreductase
   H2O + NADP(+) + phenylacetaldehyde -> 2 H+ + NADPH + phenylacetic acid  (mitochondrion)
   Genes: KLMA_50012

393. Aldehyde:NADP+ oxidoreductase
   2 H+ + NADPH + phenylacetic acid -> H2O + NADP(+) + phenylacetaldehyde  (mitochondrion)
   Genes: KLMA_50012

394. Aldehyde:NADP+ oxidoreductase
   H2O + NADP(+) + phenylacetaldehyde -> 2 H+ + NADPH + phenylacetic acid  (mitochondrion)
   Genes: KLMA_40404

395. Aldehyde:NADP+ oxidoreductase
   2 H+ + NADPH + phenylacetic acid -> H2O + NADP(+) + phenylacetaldehyde  (mitochondrion)
   Genes: KLMA_40404

396. Aldehyde:NADP+ oxidoreductase
   H2O + NADP(+) + phenylacetaldehyde -> 2 H+ + NADPH + phenylacetic acid  (mitochondrion)
   Genes: KLMA_10742

397. Aldehyde:NADP+ oxidoreductase
   2 H+ + NADPH + phenylacetic acid -> H2O + NADP(+) + phenylacetaldehyde  (mitochondrion)
   Genes: KLMA_10742

398. Aldehyde:NADP+ oxidoreductase
   H2O + NADP(+) + phenylacetaldehyde -> 2 H+ + NADPH + phenylacetic acid  (mitochondrion)
   Genes: KLMA_20672

399. Aldehyde:NADP+ oxidoreductase
   2 H+ + NADPH + phenylacetic acid -> H2O + NADP(+) + phenylacetaldehyde  (mitochondrion)
   Genes: KLMA_20672

400. glutathione:NADP+ oxidoreductase
   NADP(+) + 2 glutathione -> H+ + NADPH + glutathione disulfide  (mitochondrion)
   Genes: KLMA_10787

401. glutathione:NADP+ oxidoreductase
   H+ + NADPH + glutathione disulfide -> NADP(+) + 2 glutathione  (mitochondrion)
   Genes: KLMA_10787

402. (R)-S-Lactoylglutathione hydrolase
   H+ + (R)-lactate + glutathione -> H2O + (R)-S-lactoylglutathione  (mitochondrion)
   Genes: KLMA_30243

403. (R)-S-Lactoylglutathione methylglyoxal-lyase (isomerizing)
   (R)-S-lactoylglutathione -> glutathione + methylglyoxal  (mitochondrion)
   Genes: KLMA_60462

404. glutathione:NAD+ oxidoreductase
   NAD + 2 glutathione -> H+ + NADH + glutathione disulfide  (mitochondrion)
   Genes: KLMA_10787

405. glutathione:NAD+ oxidoreductase
   H+ + NADH + glutathione disulfide -> NAD + 2 glutathione  (mitochondrion)
   Genes: KLMA_10787

406. (S)-Lactaldehyde:NADP+ oxidoreductase
   H+ + NADPH + methylglyoxal -> NADP(+) + (S)-lactaldehyde  (mitochondrion)
   Genes: KLMA_60481

407. Isocitrate:NADP+ oxidoreductase (decarboxylating)
   NADP(+) + isocitrate -> carbon dioxide + NADPH + 2-oxoglutarate  (mitochondrion)
   Genes: KLMA_40470

408. Isocitrate:NADP+ oxidoreductase (decarboxylating)
   NADP(+) + isocitrate -> carbon dioxide + NADPH + 2-oxoglutarate  (mitochondrion)
   Genes: KLMA_30149

409. carboxyphosphamide:NADP+ oxidoreductase
   H2O + NADP(+) + aldophosphamide -> H+ + NADPH + carboxyphosphamide  (mitochondrion)
   Genes: KLMA_20673

410. carboxyphosphamide:NAD+ oxidoreductase
   H+ + NADH + carboxyphosphamide -> H2O + NAD + aldophosphamide  (mitochondrion)
   Genes: KLMA_20673

411. carboxyphosphamide:NAD+ oxidoreductase
   H2O + NAD + aldophosphamide -> H+ + NADH + carboxyphosphamide  (mitochondrion)
   Genes: KLMA_20673

412. carboxyphosphamide:NAD+ oxidoreductase
   H+ + NADH + carboxyphosphamide -> H2O + NAD + aldophosphamide  (mitochondrion)
   Genes: KLMA_50012

413. carboxyphosphamide:NAD+ oxidoreductase
   H2O + NAD + aldophosphamide -> H+ + NADH + carboxyphosphamide  (mitochondrion)
   Genes: KLMA_50012

414. carboxyphosphamide:NAD+ oxidoreductase
   H+ + NADH + carboxyphosphamide -> H2O + NAD + aldophosphamide  (mitochondrion)
   Genes: KLMA_40404

415. carboxyphosphamide:NAD+ oxidoreductase
   H2O + NAD + aldophosphamide -> H+ + NADH + carboxyphosphamide  (mitochondrion)
   Genes: KLMA_40404

416. carboxyphosphamide:NAD+ oxidoreductase
   H+ + NADH + carboxyphosphamide -> H2O + NAD + aldophosphamide  (mitochondrion)
   Genes: KLMA_10742

417. carboxyphosphamide:NAD+ oxidoreductase
   H2O + NAD + aldophosphamide -> H+ + NADH + carboxyphosphamide  (mitochondrion)
   Genes: KLMA_10742

418. carboxyphosphamide:NAD+ oxidoreductase
   H+ + NADH + carboxyphosphamide -> H2O + NAD + aldophosphamide  (mitochondrion)
   Genes: KLMA_20672

419. carboxyphosphamide:NAD+ oxidoreductase
   H2O + NAD + aldophosphamide -> H+ + NADH + carboxyphosphamide  (mitochondrion)
   Genes: KLMA_20672

420. carboxyphosphamide:NADP+ oxidoreductase
   H+ + NADPH + carboxyphosphamide -> H2O + NADP(+) + aldophosphamide  (mitochondrion)
   Genes: KLMA_20673

421. carboxyphosphamide:NADP+ oxidoreductase
   H2O + NADP(+) + aldophosphamide -> H+ + NADPH + carboxyphosphamide  (mitochondrion)
   Genes: KLMA_50012

422. carboxyphosphamide:NADP+ oxidoreductase
   H+ + NADPH + carboxyphosphamide -> H2O + NADP(+) + aldophosphamide  (mitochondrion)
   Genes: KLMA_50012

423. carboxyphosphamide:NADP+ oxidoreductase
   H2O + NADP(+) + aldophosphamide -> H+ + NADPH + carboxyphosphamide  (mitochondrion)
   Genes: KLMA_40404

424. carboxyphosphamide:NADP+ oxidoreductase
   H+ + NADPH + carboxyphosphamide -> H2O + NADP(+) + aldophosphamide  (mitochondrion)
   Genes: KLMA_40404

425. carboxyphosphamide:NADP+ oxidoreductase
   H2O + NADP(+) + aldophosphamide -> H+ + NADPH + carboxyphosphamide  (mitochondrion)
   Genes: KLMA_10742

426. carboxyphosphamide:NADP+ oxidoreductase
   H+ + NADPH + carboxyphosphamide -> H2O + NADP(+) + aldophosphamide  (mitochondrion)
   Genes: KLMA_10742

427. carboxyphosphamide:NADP+ oxidoreductase
   H2O + NADP(+) + aldophosphamide -> H+ + NADPH + carboxyphosphamide  (mitochondrion)
   Genes: KLMA_20672

428. carboxyphosphamide:NADP+ oxidoreductase
   H+ + NADPH + carboxyphosphamide -> H2O + NADP(+) + aldophosphamide  (mitochondrion)
   Genes: KLMA_20672

429. S-(hydroxymethyl)glutathione:NADP+ oxidoreductase
   NADP(+) + S-(hydroxymethyl)glutathione -> NADPH + S-formylglutathione  (mitochondrion)
   Genes: KLMA_50315

430. S-(hydroxymethyl)glutathione dehydrogenase
   NADH + S-formylglutathione -> NAD + S-(hydroxymethyl)glutathione  (mitochondrion)
   Genes: KLMA_50315